AGORA 1.03 Akkermansia muciniphila ATCC BAA-835: Glycine, serine, alanine, and threonine metabolism
Organism: Akkermansia muciniphila ATCC BAA-835
19 reactions and 17 genes.

- L-aspartate(1-) + ATP -> 4-Phospho-L-aspartate + ADP in the cytosol. aspartate kinase, irreversible, encoded by 349741.23.peg.2334.
- L-Aspartate 4-semialdehyde + NADP+ + phosphate <-> 4-Phospho-L-aspartate + H+ + NADPH in the cytosol. aspartate-semialdehyde dehydrogenase (EC 1.2.1.11), encoded by 349741.23.peg.1493.
- L-homoserine + NAD+ <-> L-Aspartate 4-semialdehyde + H+ + NADH in the cytosol. homoserine dehydrogenase (NADH), encoded by 349741.23.peg.2333.
- L-homoserine + NADP+ <-> L-Aspartate 4-semialdehyde + H+ + NADPH in the cytosol. homoserine dehydrogenase (NADPH) (EC 1.1.1.3), encoded by 349741.23.peg.2333.
- ATP + L-homoserine -> ADP + H+ + O-phosphonato-L-homoserine(2-) in the cytosol. homoserine kinase (EC 2.7.1.39), encoded by 349741.23.peg.1409.
- H2O + O-phosphonato-L-homoserine(2-) -> phosphate + L-threonine in the cytosol. Threonine Synthase (EC 4.2.3.1), no gene assigned.
- L-threonine -> acetaldehyde + Glycine in the cytosol. Threonine aldolase, encoded by 349741.23.peg.1373.
- Glycine + H+ + Lipoylprotein -> S-Aminomethyldihydrolipoylprotein + CO2 in the cytosol. glycine-cleavage complex (EC 1.4.4.2), encoded by 349741.23.peg.517.
- S-Aminomethyldihydrolipoylprotein + 5,6,7,8-Tetrahydrofolate -> Dihydrolipolprotein + 5,10-Methylenetetrahydrofolate + Ammonium in the cytosol. glycine cleavage complex (EC 2.1.2.10), encoded by 349741.23.peg.516 and 349741.23.peg.515.
- Dihydrolipolprotein + NAD+ -> H+ + Lipoylprotein + NADH in the cytosol. glycine-cleavage complex (EC 1.8.1.4), encoded by 349741.23.peg.1999 or (349741.23.peg.516) or (349741.23.peg.516 and 349741.23.peg.517).
- L-serine + 5,6,7,8-Tetrahydrofolate <-> Glycine + H2O + 5,10-Methylenetetrahydrofolate in the cytosol. Glycine Hydroxymethyltransferase, Reversible (EC 2.1.2.1), encoded by 349741.23.peg.1932.
- Acetyl-CoA + Glycine <-> L-2-amino-3-oxobutanoic acid + CoA in the cytosol. glycine C-acetyltransferase (EC 2.3.1.29, 2.3.1.37), encoded by 349741.23.peg.98.
- L-2-amino-3-oxobutanoic acid + H+ -> ammonioacetone + CO2 in the cytosol. L-2-amino-3-oxobutanoate decarboxylation (spontaneous) (EC 1.1.1.381), no gene assigned.
- NAD+ + L-threonine -> L-2-amino-3-oxobutanoic acid + H+ + NADH in the cytosol. L-threonine dehydrogenase (EC 1.1.1.103), encoded by 349741.23.peg.278.
- L-threonine -> 2-Oxobutanoate + Ammonium in the cytosol. L-Threonine Deaminase (EC 4.3.1.19), encoded by 349741.6.peg.661.
- 3-Phospho-D-glycerate + NAD+ <-> 3-phosphonatooxypyruvate(3-) + H+ + NADH in the cytosol. 3-Phospho-D-glycerateNAD+ 2-oxidoreductase, encoded by 349741.23.peg.828.
- 3-phosphonatooxypyruvate(3-) + L-glutamate(1-) -> 2-Oxoglutarate + O-Phospho-L-serine in the cytosol. Phosphoserine Transaminase (EC 2.6.1.52), no gene assigned.
- H2O + O-Phospho-L-serine -> phosphate + L-serine in the cytosol. Phosphoserine Phosphatase (L-Serine) (EC 3.1.3.3), encoded by 349741.6.peg.1091 or 349741.23.peg.503.
- pyruvate + L-serine <-> L-alanine + 3-hydroxypyruvate in the cytosol. serine-pyruvate aminotransferase (EC 2.6.1.51), encoded by 349741.23.peg.825.

Genes: 349741.23.peg.1493, 349741.23.peg.2334, 349741.23.peg.517, 349741.23.peg.516, 349741.23.peg.515, 349741.23.peg.1999, 349741.23.peg.1932, 349741.23.peg.98, 349741.23.peg.2333, 349741.23.peg.1409, 349741.23.peg.828, 349741.6.peg.1091, 349741.23.peg.503, 349741.23.peg.825, 349741.23.peg.1373, 349741.23.peg.278, 349741.6.peg.661